universe_bacteria (cdanielmachado/carveme): Transport, Inner Membrane (part 2 of 3)
Organism: an organism or community that the file does not name
515 reactions.
The model file names no subsystems; reactions are grouped by the subsystem or pathway that their identifiers have in BiGG, VMH, KEGG or MetaCyc, so a group may be only a fragment of its pathway.

- D-Fructuronate [periplasm] + H+ [periplasm] -> D-Fructuronate [cytosol] + H+ [cytosol]. D-fructuronate transport via proton symport, reversible (periplasm), no gene assigned.
- L-Fucose [periplasm] + H+ [periplasm] -> L-Fucose [cytosol] + H+ [cytosol]. L-fucose transport via proton symport (periplasm), no gene assigned.
- Fumarate [periplasm] + 2 H+ [periplasm] -> Fumarate [cytosol] + 2 H+ [cytosol]. Fumarate transport via proton symport (2 H) (periplasm), no gene assigned.
- Fumarate [periplasm] + 3 H+ [periplasm] -> Fumarate [cytosol] + 3 H+ [cytosol]. Fumarate transport via proton symport (3 H) (periplasm), no gene assigned.
- ATP [cytosol] + Sn-Glycero-3-phosphocholine [periplasm] + H2O [cytosol] -> ADP [cytosol] + Sn-Glycero-3-phosphocholine [cytosol] + H+ [cytosol] + Phosphate [cytosol]. Sn-glycerol-3-phosphocholine transport via ABC system (periplasm), no gene assigned.
- ATP [cytosol] + Sn-Glycero-3-phosphoethanolamine [periplasm] + H2O [cytosol] -> ADP [cytosol] + Sn-Glycero-3-phosphoethanolamine [cytosol] + H+ [cytosol] + Phosphate [cytosol]. Sn-glycerol-3-phosphoethanolamine transport via ABC system (periplasm), no gene assigned.
- ATP [cytosol] + Glycerophosphoglycerol [periplasm] + H2O [cytosol] -> ADP [cytosol] + Glycerophosphoglycerol [cytosol] + H+ [cytosol] + Phosphate [cytosol]. Sn-glycerol-3-phosphoglycerol transport via ABC system (periplasm), no gene assigned.
- ATP [cytosol] + Sn-Glycero-3-phospho-1-inositol [periplasm] + H2O [cytosol] -> ADP [cytosol] + Sn-Glycero-3-phospho-1-inositol [cytosol] + H+ [cytosol] + Phosphate [cytosol]. Sn-glycerol-3-phosphoethanolamine transport via ABC system (periplasm), no gene assigned.
- ATP [cytosol] + Glycerophosphoserine [periplasm] + H2O [cytosol] -> ADP [cytosol] + Glycerophosphoserine [cytosol] + H+ [cytosol] + Phosphate [cytosol]. Sn-glycerol-3-phosphoserine transport via ABC system (periplasm), no gene assigned.
- D-Glucose 6-phosphate [periplasm] + 2 Phosphate [cytosol] -> D-Glucose 6-phosphate [cytosol] + 2 Phosphate [periplasm]. Glucose-6-phosphate transport via phosphate antiport (periplasm), no gene assigned.
- L-Galactonate [periplasm] + H+ [periplasm] -> L-Galactonate [cytosol] + H+ [cytosol]. L-galactonate transport via proton symport (periplasm), no gene assigned.
- D-Galactonate [periplasm] + H+ [periplasm] -> D-Galactonate [cytosol] + H+ [cytosol]. D-galactonate transport via proton symport (periplasm), no gene assigned.
- D-Galactarate [periplasm] + H+ [periplasm] -> D-Galactarate [cytosol] + H+ [cytosol]. D-galactarte transport via proton symport, reversible (periplasm), no gene assigned.
- D-Galacturonate [periplasm] + H+ [periplasm] -> D-Galacturonate [cytosol] + H+ [cytosol]. D-galacturonate transport via proton symport, reversible (periplasm), no gene assigned.
- ATP [cytosol] + D-Galactose [periplasm] + H2O [cytosol] -> ADP [cytosol] + D-Galactose [cytosol] + H+ [cytosol] + Phosphate [cytosol]. D-galactose transport via ABC system (periplasm) (EC 3.6.3.17), no gene assigned.
- D-Galactose [periplasm] + H+ [periplasm] -> D-Galactose [cytosol] + H+ [cytosol]. D-galactose transport in via proton symport (periplasm), no gene assigned.
- D-Glucosamine 6-phosphate [periplasm] + 2 Phosphate [cytosol] -> D-Glucosamine 6-phosphate [cytosol] + 2 Phosphate [periplasm]. D-Glucosamine 6-phosphate transport via phosphate antiport (periplasm), no gene assigned.
- Gallic acid [periplasm] + H+ [periplasm] -> Gallic acid [cytosol] + H+ [cytosol]. GAproton symport transport, no gene assigned.
- ATP [cytosol] + Glycolaldehyde [periplasm] + H2O [cytosol] -> ADP [cytosol] + Glycolaldehyde [cytosol] + H+ [cytosol] + Phosphate [cytosol]. Glycaldehyde transport via ABC system  periplasm, no gene assigned.
- D-Gluconate [periplasm] + H+ [periplasm] -> D-Gluconate [cytosol] + H+ [cytosol]. D-gluconate transport via proton symport, reversible (periplasm), no gene assigned.
- D-Glucarate [periplasm] + H+ [periplasm] -> D-Glucarate [cytosol] + H+ [cytosol]. D-glucarate transport via proton symport, reversible (periplasm), no gene assigned.
- D-Glucuronate [periplasm] + H+ [periplasm] -> D-Glucuronate [cytosol] + H+ [cytosol]. D-glucuronate transport via proton symport, reversible (periplasm), no gene assigned.
- ATP [cytosol] + D-Glucose [periplasm] + H2O [cytosol] -> ADP [cytosol] + D-Glucose [cytosol] + H+ [cytosol] + Phosphate [cytosol]. D-glucose transport via ABC system (periplasm) (EC 3.6.3.17), no gene assigned.
- D-Glucose [periplasm] + H+ [periplasm] -> D-Glucose [cytosol] + H+ [cytosol]. D-glucose transport in via proton symport (periplasm), no gene assigned.
- ATP [cytosol] + L-Glutamine [periplasm] + H2O [cytosol] -> ADP [cytosol] + L-Glutamine [cytosol] + H+ [cytosol] + Phosphate [cytosol]. L-glutamine transport via ABC system (periplasm) (EC 3.6.3.21), no gene assigned.
- Glutarate [periplasm] + H+ [periplasm] -> Glutarate [cytosol] + H+ [cytosol]. Glutarate reversible transport via symport  periplasm, no gene assigned.
- ATP [cytosol] + L-Glutamate [periplasm] + H2O [cytosol] -> ADP [cytosol] + L-Glutamate [cytosol] + H+ [cytosol] + Phosphate [cytosol]. L-glutamate transport via ABC system (periplasm) (EC 3.6.3.21), no gene assigned.
- 4-Aminobutanoate [cytosol] + L-Glutamate [periplasm] <-> 4-Aminobutanoate [periplasm] + L-Glutamate [cytosol]. 4-aminobutyrate/glutamate antiport (periplasm), no gene assigned.
- 4-Aminobutanoate [periplasm] + H+ [periplasm] -> 4-Aminobutanoate [cytosol] + H+ [cytosol]. 4-aminobutyrate transport in via proton symport (periplasm), no gene assigned.
- L-Glutamate [periplasm] + H+ [periplasm] -> L-Glutamate [cytosol] + H+ [cytosol]. L-glutamate transport via proton symport, reversible (periplasm), no gene assigned.
- L-Glutamate [periplasm] + Sodium [periplasm] -> L-Glutamate [cytosol] + Sodium [cytosol]. Na+/glutamate symport (periplasm), no gene assigned.
- D-Glyceraldehyde [periplasm] <-> D-Glyceraldehyde [cytosol]. Glyceraldehyde facilitated diffusion (periplasm), no gene assigned.
- ATP [cytosol] + Glycerol 2-phosphate [periplasm] + H2O [cytosol] -> ADP [cytosol] + Glycerol 2-phosphate [cytosol] + H+ [cytosol] + Phosphate [cytosol]. Sn-Glycerol 2-phosphate transport via ABC system (periplasm), no gene assigned.
- ATP [cytosol] + Glycerol 3-phosphate [periplasm] + H2O [cytosol] -> ADP [cytosol] + Glycerol 3-phosphate [cytosol] + H+ [cytosol] + Phosphate [cytosol]. Sn-Glycerol 3-phosphate transport via ABC system (periplasm) (EC 3.6.3.20), no gene assigned.
- Glycerol 3-phosphate [periplasm] + Phosphate [cytosol] -> Glycerol 3-phosphate [cytosol] + Phosphate [periplasm]. Glycerol-3-phosphate : phosphate antiporter (periplasm), no gene assigned.
- (R)-Glycerate [periplasm] + H+ [periplasm] -> (R)-Glycerate [cytosol] + H+ [cytosol]. D-glycerate transport via proton symport, reversible (periplasm), no gene assigned.
- Glycolate [periplasm] + H+ [periplasm] -> Glycolate [cytosol] + H+ [cytosol]. Glycolate transport via proton symport, reversible (periplasm), no gene assigned.
- Glycolate [periplasm] + Sodium [periplasm] -> Glycolate [cytosol] + Sodium [cytosol]. Glycolate transport via sodium symport (periplasm), no gene assigned.
- Glycerol [cytosol] <-> Glycerol [periplasm]. Glycerol transport via channel (periplasm), no gene assigned.
- Guanine [periplasm] + H+ [periplasm] -> Guanine [cytosol] + H+ [cytosol]. Guanine transport in via proton symport (periplasm), no gene assigned.
- Guanine [periplasm] <-> Guanine [cytosol]. Guanine transport via diffusion (periplasm), no gene assigned.
- L-gulonate [periplasm] + H+ [periplasm] -> L-gulonate [cytosol] + H+ [cytosol]. L-gulonate transport, no gene assigned.
- Bicarbonate [periplasm] + Sodium [periplasm] -> Bicarbonate [cytosol] + Sodium [cytosol]. Bicarbonate transport (Na/HCO3 cotransport periplasme), no gene assigned.
- H2O [periplasm] <-> H2O [cytosol]. H2O transport via diffusion (periplasm), no gene assigned.
- Hydrogen sulfide [cytosol] -> Hydrogen sulfide [periplasm]. H2s transport (periplasm), no gene assigned.
- Hydrogen [periplasm] <-> Hydrogen [cytosol]. Hydrogen transport diffusion (periplasm), no gene assigned.
- 3 Hydroxy 4 acetylthiobutanoic acid [periplasm] <-> 3 Hydroxy 4 acetylthiobutanoic acid [cytosol]. S 3 Hydroxyacetylthio acid transport diffusion C40   periplasm, no gene assigned.
- 3-hydroxycinnamic acid [periplasm] + H+ [periplasm] -> 3-hydroxycinnamic acid [cytosol] + H+ [cytosol]. 3-hydroxycinnamic acid transport via proton symport, reversible (periplasm), no gene assigned.
- H+ [periplasm] + Hexanoate (n-C6:0) [periplasm] -> H+ [cytosol] + Hexanoate (n-C6:0) [cytosol]. Hexanoate transport via proton symport, reversible (periplasm), no gene assigned.
- Mercury charged 2 [periplasm] -> Mercury charged 2 [cytosol]. Mercury  Hg2  transport via diffusion  periplasm to cytoplasm, no gene assigned.
- H+ [periplasm] + Homogentisate [periplasm] -> H+ [cytosol] + Homogentisate [cytosol]. Homogentisate transport in via proton symport  periplam, no gene assigned.
- ATP [cytosol] + H2O [cytosol] + L-Histidine [periplasm] -> ADP [cytosol] + H+ [cytosol] + L-Histidine [cytosol] + Phosphate [cytosol]. L-histidine transport via ABC system (periplasm) (EC 3.6.3.21), no gene assigned.
- H+ [periplasm] + L-Histidine [periplasm] -> H+ [cytosol] + L-Histidine [cytosol]. L-histidine reversible transport via proton symport (periplasm), no gene assigned.
- 3-(3-hydroxy-phenyl)propionate [periplasm] + H+ [periplasm] -> 3-(3-hydroxy-phenyl)propionate [cytosol] + H+ [cytosol]. 3-(3-hydroxyphenyl)propionate transport via proton symport, reversible (periplasm), no gene assigned.
- H+ [periplasm] + Hypoxanthine [periplasm] -> H+ [cytosol] + Hypoxanthine [cytosol]. Hypoxanthine transport in via proton symport (periplasm), no gene assigned.
- Hypoxanthine [periplasm] <-> Hypoxanthine [cytosol]. Hypoxanthine transport (periplasm), no gene assigned.
- Isocitrate [periplasm] + Sodium [periplasm] -> Isocitrate [cytosol] + Sodium [cytosol]. Citrate transport via sodium symport  periplasm, no gene assigned.
- H+ [periplasm] + Isocitrate [periplasm] -> H+ [cytosol] + Isocitrate [cytosol]. Isocitrate transport in via proton symport, no gene assigned.
- Isocitrate [periplasm] -> Isocitrate [cytosol]. Isocitrate transport periplasm, no gene assigned.
- H+ [periplasm] + L-Idonate [periplasm] -> H+ [cytosol] + L-Idonate [cytosol]. L-idonate transport via proton symport, reversible (periplasm) (EC 3.6.3), no gene assigned.
- H+ [periplasm] + Indole [periplasm] -> H+ [cytosol] + Indole [cytosol]. Indole transport via proton symport, irreversible (periplasm), no gene assigned.
- H+ [periplasm] + Indole [periplasm] -> H+ [cytosol] + Indole [cytosol]. Indole transport via proton symport, reversible (periplasm), no gene assigned.
- Indole [periplasm] -> Indole [cytosol]. Indole transport diffusion   irreversible, no gene assigned.
- Myo-Inositol [periplasm] + Sodium [periplasm] -> Myo-Inositol [cytosol] + Sodium [cytosol]. Na+/myo-inositol symporter (periplasm), no gene assigned.
- ATP [cytosol] + H2O [cytosol] + Isethionic acid [periplasm] -> ADP [cytosol] + H+ [cytosol] + Isethionic acid [cytosol] + Phosphate [cytosol]. Isethionate transport via ABC system (periplasm), no gene assigned.
- L-alanine-D-glutamate [periplasm] + H+ [periplasm] -> L-alanine-D-glutamate [cytosol] + H+ [cytosol]. L-alanyl-D-glutamate transport in via proton symport (periplasm), no gene assigned.
- L-alanine-L-glutamate [periplasm] + H+ [periplasm] -> L-alanine-L-glutamate [cytosol] + H+ [cytosol]. L-alanyl-L-glutamate transport in via proton symport (periplasm), no gene assigned.
- L-Cysteate [periplasm] + ATP [cytosol] + H2O [cytosol] -> L-Cysteate [cytosol] + ADP [cytosol] + H+ [cytosol] + Phosphate [cytosol]. L-cysteate transport via ABC system (periplasm), no gene assigned.
- H+ [periplasm] + Lipoate [periplasm] -> H+ [cytosol] + Lipoate [cytosol]. Lipoate transport via proton symport (periplasm), no gene assigned.
- H+ [periplasm] + L-Lyxose [periplasm] -> H+ [cytosol] + L-Lyxose [cytosol]. L-Lyxose transport via proton symport (periplasm), no gene assigned.
- H+ [periplasm] + L-Lactate [periplasm] -> H+ [cytosol] + L-Lactate [cytosol]. L-lactate reversible transport via proton symport (periplasm), no gene assigned.
- 2 H+ [periplasm] + D-Malate [periplasm] -> 2 H+ [cytosol] + D-Malate [cytosol]. D-Malate transport via proton symport (2 H) (periplasm), no gene assigned.
- ATP [cytosol] + H2O [cytosol] + Maltohexaose [periplasm] -> ADP [cytosol] + H+ [cytosol] + Maltohexaose [cytosol] + Phosphate [cytosol]. Maltohexaose transport via ABC system (periplasm), no gene assigned.
- ATP [cytosol] + H2O [cytosol] + Maltopentaose [periplasm] -> ADP [cytosol] + H+ [cytosol] + Maltopentaose [cytosol] + Phosphate [cytosol]. Maltopentaose transport via ABC system (periplasm), no gene assigned.
- ATP [cytosol] + H2O [cytosol] + Maltotriose [periplasm] -> ADP [cytosol] + H+ [cytosol] + Maltotriose [cytosol] + Phosphate [cytosol]. Maltotriose transport via ABC system (periplasm) (EC 3.6.3), no gene assigned.
- ATP [cytosol] + H2O [cytosol] + Maltotetraose [periplasm] -> ADP [cytosol] + H+ [cytosol] + Maltotetraose [cytosol] + Phosphate [cytosol]. Maltotetraose transport via ABC system (periplasm) (EC 3.6.3), no gene assigned.
- ATP [cytosol] + H2O [cytosol] + Maltose [periplasm] -> ADP [cytosol] + H+ [cytosol] + Maltose [cytosol] + Phosphate [cytosol]. Maltose transport via ABC system (periplasm) (EC 3.6.3.19), no gene assigned.
- D-Mannose 6-phosphate [periplasm] + 2 Phosphate [cytosol] -> D-Mannose 6-phosphate [cytosol] + 2 Phosphate [periplasm]. Mannose-6-phosphate transport via phosphate antiport (periplasm), no gene assigned.
- 5-Methylcytosine [periplasm] + H+ [periplasm] -> 5-Methylcytosine [cytosol] + H+ [cytosol]. Cytosine transport in via proton symport  periplasm, no gene assigned.
- Methanol [periplasm] <-> Methanol [cytosol]. Methanol reversible transport via diffusion (periplasm), no gene assigned.
- ATP [cytosol] + H2O [cytosol] + D-Methionine [periplasm] -> ADP [cytosol] + H+ [cytosol] + D-Methionine [cytosol] + Phosphate [cytosol]. D-methionine transport via ABC system (periplasm), no gene assigned.
- H+ [periplasm] + 1-O-methyl-Beta-D-glucuronate [periplasm] -> H+ [cytosol] + 1-O-methyl-Beta-D-glucuronate [cytosol]. 1-O-methyl-Beta-D-glucuronate transport via proton symport (periplasm), no gene assigned.
- ATP [cytosol] + H2O [cytosol] + L-Methionine Sulfoxide [periplasm] -> ADP [cytosol] + H+ [cytosol] + L-Methionine Sulfoxide [cytosol] + Phosphate [cytosol]. L-methionine S-oxide transport via ABC system (periplasm), no gene assigned.
- ATP [cytosol] + H2O [cytosol] + L-methionine-R-sulfoxide [periplasm] -> ADP [cytosol] + H+ [cytosol] + L-methionine-R-sulfoxide [cytosol] + Phosphate [cytosol]. L-methionine R-oxide transport via ABC system (periplasm), no gene assigned.
- H+ [periplasm] + Magnesium [periplasm] -> H+ [cytosol] + Magnesium [cytosol]. Magnesium transport in via proton symport (periplasm), no gene assigned.
- H+ [periplasm] + S-Methyl-L-methionine [periplasm] -> H+ [cytosol] + S-Methyl-L-methionine [cytosol]. S-methylmethionine permease (periplasm), no gene assigned.
- ATP [cytosol] + H2O [cytosol] + Methanesulfonate [periplasm] -> ADP [cytosol] + H+ [cytosol] + Methanesulfonate [cytosol] + Phosphate [cytosol]. Methanesulfonate transport via ABC system (periplasm), no gene assigned.
- M-Xylene [periplasm] <-> M-Xylene [cytosol]. Passive diffusion, no gene assigned.
- Nitrogen [periplasm] <-> Nitrogen [cytosol]. Nitrogen exchange, diffusion (periplasm), no gene assigned.
- H+ [periplasm] + Nicotinate [periplasm] -> H+ [cytosol] + Nicotinate [cytosol]. Nicotinic acid transport via proton symport  periplasm, no gene assigned.
- Nicotinate [periplasm] -> Nicotinate [cytosol]. Nicotinic acid uptake (periplasm), no gene assigned.
- H+ [periplasm] + Ammonium [cytosol] -> H+ [cytosol] + Ammonium [periplasm]. Ammonia transport out via proton antiport, no gene assigned.
- NMN [periplasm] -> NMN [cytosol]. NMN permease (periplasm), no gene assigned.
- H2O [cytosol] + NMN [periplasm] -> H+ [cytosol] + Nicotinamide [cytosol] + Alpha-D-Ribose 5-phosphate [cytosol]. NMN transport via NMN glycohydrolase (periplasm) (EC 3.2.2.14), no gene assigned.
- ATP [cytosol] + H2O [cytosol] + Nitrate [periplasm] -> ADP [cytosol] + H+ [cytosol] + Nitrate [cytosol] + Phosphate [cytosol]. Nitrate transport via ABC system (periplasm) (EC 3.6.3.26), no gene assigned.
- H+ [periplasm] + Nitrate [periplasm] -> H+ [cytosol] + Nitrate [cytosol]. Nitrate transport in via proton symport (periplasm), no gene assigned.
- 2 H+ [periplasm] + Oxaloacetate [periplasm] -> 2 H+ [cytosol] + Oxaloacetate [cytosol]. Oxaloacetate transport via proton symport 2 H  periplasm, no gene assigned.
- 2 H+ [periplasm] + Orotate [periplasm] -> 2 H+ [cytosol] + Orotate [cytosol]. Orotate transport via proton symport (2 H) (periplasm), no gene assigned.
- ATP [cytosol] + H2O [cytosol] + 1,2-didodecanoyl-sn-glycerol 3-phosphate [cytosol] -> ADP [cytosol] + H+ [cytosol] + 1,2-didodecanoyl-sn-glycerol 3-phosphate [periplasm] + Phosphate [cytosol]. Phosphatidate transport via ABC system (n-C12:0, periplasm), no gene assigned.
- ATP [cytosol] + H2O [cytosol] + 1,2-ditetradecanoyl-sn-glycerol 3-phosphate [cytosol] -> ADP [cytosol] + H+ [cytosol] + 1,2-ditetradecanoyl-sn-glycerol 3-phosphate [periplasm] + Phosphate [cytosol]. Phosphatidate transport via ABC system (n-C14:0, periplasm), no gene assigned.
- ATP [cytosol] + H2O [cytosol] + 1,2-ditetradec-7-enoyl-sn-glycerol 3-phosphate [cytosol] -> ADP [cytosol] + H+ [cytosol] + 1,2-ditetradec-7-enoyl-sn-glycerol 3-phosphate [periplasm] + Phosphate [cytosol]. Phosphatidate transport via ABC system (n-C14:1, periplasm), no gene assigned.
- ATP [cytosol] + H2O [cytosol] + 1,2-dihexadecanoyl-sn-glycerol 3-phosphate [cytosol] -> ADP [cytosol] + H+ [cytosol] + 1,2-dihexadecanoyl-sn-glycerol 3-phosphate [periplasm] + Phosphate [cytosol]. Phosphatidate transport via ABC system (n-C16:0, periplasm), no gene assigned.
- ATP [cytosol] + H2O [cytosol] + 1,2-dihexadec-9-enoyl-sn-glycerol 3-phosphate [cytosol] -> ADP [cytosol] + H+ [cytosol] + 1,2-dihexadec-9-enoyl-sn-glycerol 3-phosphate [periplasm] + Phosphate [cytosol]. Phosphatidate transport via ABC system (n-C16:1, periplasm), no gene assigned.
- ATP [cytosol] + H2O [cytosol] + 1,2-dioctadecanoyl-sn-glycerol 3-phosphate [cytosol] -> ADP [cytosol] + H+ [cytosol] + 1,2-dioctadecanoyl-sn-glycerol 3-phosphate [periplasm] + Phosphate [cytosol]. Phosphatidate transport via ABC system (n-C18:0, periplasm), no gene assigned.
- ATP [cytosol] + H2O [cytosol] + 1,2-dioctadec-11-enoyl-sn-glycerol 3-phosphate [cytosol] -> ADP [cytosol] + H+ [cytosol] + 1,2-dioctadec-11-enoyl-sn-glycerol 3-phosphate [periplasm] + Phosphate [cytosol]. Phosphatidate transport via ABC system (n-C18:1, periplasm), no gene assigned.
- H+ [periplasm] + Phenylacetaldehyde [periplasm] -> H+ [cytosol] + Phenylacetaldehyde [cytosol]. Phenylacetaldehyde reversible transport via proton symport (periplasm), no gene assigned.
- Sodium [periplasm] + Phenylacetic acid [periplasm] <-> Sodium [cytosol] + Phenylacetic acid [cytosol]. Phenylacetic acid transport via sodium symport MSF, no gene assigned.
- ATP [cytosol] + H2O [cytosol] + Phosphatidylethanolamine (didodecanoyl, n-C12:0) [cytosol] -> ADP [cytosol] + H+ [cytosol] + Phosphatidylethanolamine (didodecanoyl, n-C12:0) [periplasm] + Phosphate [cytosol]. Phosphatidylethanolamine transport via ABC system (n-C12:0, periplasm), no gene assigned.
- ATP [cytosol] + H2O [cytosol] + Phosphatidylethanolamine (ditetradecanoyl, n-C14:0) [cytosol] -> ADP [cytosol] + H+ [cytosol] + Phosphatidylethanolamine (ditetradecanoyl, n-C14:0) [periplasm] + Phosphate [cytosol]. Phosphatidylethanolamine transport via ABC system (n-C14:0, periplasm), no gene assigned.
- ATP [cytosol] + H2O [cytosol] + Phosphatidylethanolamine (ditetradec-7-enoyl, n-C14:1) [cytosol] -> ADP [cytosol] + H+ [cytosol] + Phosphatidylethanolamine (ditetradec-7-enoyl, n-C14:1) [periplasm] + Phosphate [cytosol]. Phosphatidylethanolamine transport via ABC system (n-C14:1, periplasm), no gene assigned.
- ATP [cytosol] + H2O [cytosol] + Phosphatidylethanolamine (dihexadecanoyl, n-C16:0) [cytosol] -> ADP [cytosol] + H+ [cytosol] + Phosphatidylethanolamine (dihexadecanoyl, n-C16:0) [periplasm] + Phosphate [cytosol]. Phosphatidylethanolamine transport via ABC system (n-C16:0, periplasm), no gene assigned.
- ATP [cytosol] + H2O [cytosol] + Phosphatidylethanolamine (dihexadec-9enoyl, n-C16:1) [cytosol] -> ADP [cytosol] + H+ [cytosol] + Phosphatidylethanolamine (dihexadec-9enoyl, n-C16:1) [periplasm] + Phosphate [cytosol]. Phosphatidylethanolamine transport via ABC system (n-C16:1, periplasm), no gene assigned.
- ATP [cytosol] + H2O [cytosol] + Phosphatidylethanolamine (dioctadecanoyl, n-C18:0) [cytosol] -> ADP [cytosol] + H+ [cytosol] + Phosphatidylethanolamine (dioctadecanoyl, n-C18:0) [periplasm] + Phosphate [cytosol]. Phosphatidylethanolamine transport via ABC system (n-C18:0, periplasm), no gene assigned.
- ATP [cytosol] + H2O [cytosol] + Phosphatidylethanolamine (dioctadec-11-enoyl, n-C18:1) [cytosol] -> ADP [cytosol] + H+ [cytosol] + Phosphatidylethanolamine (dioctadec-11-enoyl, n-C18:1) [periplasm] + Phosphate [cytosol]. Phosphatidylethanolamine transport via ABC system (n-C18:1, periplasm), no gene assigned.
- Phosphoenolpyruvate [periplasm] + Phosphate [cytosol] -> Phosphoenolpyruvate [cytosol] + Phosphate [periplasm]. Phosphoenolpyruvate phosphate antiporter periplasm, no gene assigned.
- N-Acetyl-D-glucosamine [periplasm] + Phosphoenolpyruvate [cytosol] -> N-Acetyl-D-glucosamine 6-phosphate [cytosol] + Pyruvate [cytosol]. N-Acetyl-D-glucosamine transport via PEP:Pyr PTS  (periplasm), no gene assigned.
- N-Acetyl-D-mannosamine [periplasm] + Phosphoenolpyruvate [cytosol] -> N-Acetyl-D-mannosamine 6-phosphate [cytosol] + Pyruvate [cytosol]. N-acetyl-D-mannosamine transport via PTS  (periplasm), no gene assigned.
- N-Acetylmuramate [periplasm] + Phosphoenolpyruvate [cytosol] -> N-acetylmuramate 6-phosphate [cytosol] + Pyruvate [cytosol]. N-acetylmuramate transport via PEP:Pyr PTS (periplasm), no gene assigned.
- Arbutin [periplasm] + Phosphoenolpyruvate [cytosol] -> Arbutin 6-phosphate [cytosol] + Pyruvate [cytosol]. Arbutin transport via PEP:Pyr PTS (periplasm), no gene assigned.
- L-Ascorbate [periplasm] + Phosphoenolpyruvate [cytosol] -> L-ascorbate-6-phosphate [cytosol] + Pyruvate [cytosol]. L-ascorbate transport via PEP:Pyr PTS (periplasm), no gene assigned.
- Cellobiose [extracellular space] + Phosphoenolpyruvate [cytosol] -> 6-Phospho-beta-D-glucosyl-(1,4)-D-glucose [cytosol] + Pyruvate [cytosol]. Cellobiose transport via PEPPyr PTS, no gene assigned.
- N,N'-diacetylchitobiose [periplasm] + Phosphoenolpyruvate [cytosol] -> Diacetylchitobiose-6-phosphate [cytosol] + Pyruvate [cytosol]. Chitobiose transport via PEP:Pyr PTS (periplasm), no gene assigned.
- D-Fructose [periplasm] + Phosphoenolpyruvate [cytosol] -> D-Fructose 6-phosphate [cytosol] + Pyruvate [cytosol]. Fructose transport via PEP:Pyr PTS (f6p generating) (periplasm), no gene assigned.
- D-Fructose [periplasm] + Phosphoenolpyruvate [cytosol] -> D-Fructose 1-phosphate [cytosol] + Pyruvate [cytosol]. D-fructose transport via PEP:Pyr PTS (periplasm), no gene assigned.
- Galactitol [periplasm] + Phosphoenolpyruvate [cytosol] -> Galactitol 1-phosphate [cytosol] + Pyruvate [cytosol]. Galactitol transport via PEP:Pyr PTS (periplasm), no gene assigned.
- D-Glucosamine [periplasm] + Phosphoenolpyruvate [cytosol] -> D-Glucosamine 6-phosphate [cytosol] + Pyruvate [cytosol]. D-glucosamine transport via PEP:Pyr PTS (periplasm), no gene assigned.
- D-Glucose [periplasm] + Phosphoenolpyruvate [cytosol] -> D-Glucose 6-phosphate [cytosol] + Pyruvate [cytosol]. D-glucose transport via PEP:Pyr PTS (periplasm), no gene assigned.
- Maltose [periplasm] + Phosphoenolpyruvate [cytosol] -> Maltose 6'-phosphate [cytosol] + Pyruvate [cytosol]. Maltose transport via PEP:Pyr PTS (periplasm), no gene assigned.
- 2(alpha-D-Mannosyl)-D-glycerate [periplasm] + Phosphoenolpyruvate [cytosol] -> 2(alpha-D-Mannosyl-6-phosphate)-D-glycerate [cytosol] + Pyruvate [cytosol]. 2-O-alpha-mannosyl-D-glycerate transport via PEP:Pyr PTS (periplasm), no gene assigned.
- D-Mannose [periplasm] + Phosphoenolpyruvate [cytosol] -> D-Mannose 6-phosphate [cytosol] + Pyruvate [cytosol]. D-mannose transport via PEP:Pyr PTS (periplasm), no gene assigned.
- D-Mannitol [periplasm] + Phosphoenolpyruvate [cytosol] -> D-Mannitol 1-phosphate [cytosol] + Pyruvate [cytosol]. Mannitol transport via PEP:Pyr PTS (periplasm), no gene assigned.
- Phosphoenolpyruvate [cytosol] + D-Sorbitol [periplasm] -> Pyruvate [cytosol] + D-Sorbitol 6-phosphate [cytosol]. D-sorbitol transport via PEP:Pyr PTS (periplasm), no gene assigned.
- Phosphoenolpyruvate [cytosol] + Sucrose [periplasm] -> Pyruvate [cytosol] + Sucrose 6-phosphate [cytosol]. Sucrose transport via PEP:Pyr  (periplasm), no gene assigned.
- Phosphoenolpyruvate [cytosol] + D-Tagatose [periplasm] -> Pyruvate [cytosol] + D-Tagatose-1-phosphate [cytosol]. D Tagatose transport via PEPPyr PTS periplasm, no gene assigned.
- Phosphoenolpyruvate [cytosol] + Trehalose [periplasm] -> Pyruvate [cytosol] + Alpha,alpha'-Trehalose 6-phosphate [cytosol]. Trehalose transport via PEP:Pyr PTS (periplasm) (EC 2.7.1.69), no gene assigned.
- ATP [cytosol] + H2O [cytosol] + Phosphatidylglycerol (didodecanoyl, n-C12:0) [cytosol] -> ADP [cytosol] + H+ [cytosol] + Phosphatidylglycerol (didodecanoyl, n-C12:0) [periplasm] + Phosphate [cytosol]. Phosphatidylglycerol transport via ABC system (n-C12:0, periplasm), no gene assigned.
- ATP [cytosol] + H2O [cytosol] + Phosphatidylglycerol (ditetradecanoyl, n-C14:0) [cytosol] -> ADP [cytosol] + H+ [cytosol] + Phosphatidylglycerol (ditetradecanoyl, n-C14:0) [periplasm] + Phosphate [cytosol]. Phosphatidylglycerol transport via ABC system (n-C14:0, periplasm), no gene assigned.
- ATP [cytosol] + H2O [cytosol] + Phosphatidylglycerol (ditetradec-7-enoyl, n-C14:1) [cytosol] -> ADP [cytosol] + H+ [cytosol] + Phosphatidylglycerol (ditetradec-7-enoyl, n-C14:1) [periplasm] + Phosphate [cytosol]. Phosphatidylglycerol transport via ABC system (n-C14:1, periplasm), no gene assigned.
- ATP [cytosol] + H2O [cytosol] + Phosphatidylglycerol (dihexadecanoyl, n-C16:0) [cytosol] -> ADP [cytosol] + H+ [cytosol] + Phosphatidylglycerol (dihexadecanoyl, n-C16:0) [periplasm] + Phosphate [cytosol]. Phosphatidylglycerol transport via ABC system (n-C16:0, periplasm), no gene assigned.
- ATP [cytosol] + H2O [cytosol] + Phosphatidylglycerol (dihexadec-9-enoyl, n-C16:1) [cytosol] -> ADP [cytosol] + H+ [cytosol] + Phosphatidylglycerol (dihexadec-9-enoyl, n-C16:1) [periplasm] + Phosphate [cytosol]. Phosphatidylglycerol transport via ABC system (n-C16:1, periplasm), no gene assigned.
- ATP [cytosol] + H2O [cytosol] + Phosphatidylglycerol (dioctadecanoyl, n-C18:0) [cytosol] -> ADP [cytosol] + H+ [cytosol] + Phosphatidylglycerol (dioctadecanoyl, n-C18:0) [periplasm] + Phosphate [cytosol]. Phosphatidylglycerol transport via ABC system (n-C18:0, periplasm), no gene assigned.
- ATP [cytosol] + H2O [cytosol] + Phosphatidylglycerol (dioctadec-11-enoyl, n-C18:1) [cytosol] -> ADP [cytosol] + H+ [cytosol] + Phosphatidylglycerol (dioctadec-11-enoyl, n-C18:1) [periplasm] + Phosphate [cytosol]. Phosphatidylglycerol transport via ABC system (n-C18:1, periplasm), no gene assigned.
- ATP [cytosol] + H2O [cytosol] + Phosphatidylglycerophosphate (didodecanoyl, n-C12:0) [cytosol] -> ADP [cytosol] + H+ [cytosol] + Phosphatidylglycerophosphate (didodecanoyl, n-C12:0) [periplasm] + Phosphate [cytosol]. Phosphatidylglycerophosphate transport via ABC system (n-C12:0, periplasm), no gene assigned.
- ATP [cytosol] + H2O [cytosol] + Phosphatidylglycerophosphate (ditetradecanoyl, n-C14:0) [cytosol] -> ADP [cytosol] + H+ [cytosol] + Phosphatidylglycerophosphate (ditetradecanoyl, n-C14:0) [periplasm] + Phosphate [cytosol]. Phosphatidylglycerophosphate transport via ABC system (n-C14:0, periplasm), no gene assigned.
- ATP [cytosol] + H2O [cytosol] + Phosphatidylglycerophosphate (ditetradec-7-enoyl, n-C14:1) [cytosol] -> ADP [cytosol] + H+ [cytosol] + Phosphatidylglycerophosphate (ditetradec-7-enoyl, n-C14:1) [periplasm] + Phosphate [cytosol]. Phosphatidylglycerophosphate transport via ABC system (n-C14:1, periplasm), no gene assigned.
- ATP [cytosol] + H2O [cytosol] + Phosphatidylglycerophosphate (dihexadecanoyl, n-C16:0) [cytosol] -> ADP [cytosol] + H+ [cytosol] + Phosphatidylglycerophosphate (dihexadecanoyl, n-C16:0) [periplasm] + Phosphate [cytosol]. Phosphatidylglycerophosphate transport via ABC system (n-C16:0, periplasm), no gene assigned.
- ATP [cytosol] + H2O [cytosol] + Phosphatidylglycerophosphate (dihexadec-9-enoyl, n-C16:1) [cytosol] -> ADP [cytosol] + H+ [cytosol] + Phosphatidylglycerophosphate (dihexadec-9-enoyl, n-C16:1) [periplasm] + Phosphate [cytosol]. Phosphatidylglycerophosphate transport via ABC system (n-C16:1, periplasm), no gene assigned.
- ATP [cytosol] + H2O [cytosol] + Phosphatidylglycerophosphate (dioctadecanoyl, n-C18:0) [cytosol] -> ADP [cytosol] + H+ [cytosol] + Phosphatidylglycerophosphate (dioctadecanoyl, n-C18:0) [periplasm] + Phosphate [cytosol]. Phosphatidylglycerophosphate transport via ABC system (n-C18:0, periplasm), no gene assigned.
- ATP [cytosol] + H2O [cytosol] + Phosphatidylglycerophosphate (dioctadec-11-enoyl, n-C18:1) [cytosol] -> ADP [cytosol] + H+ [cytosol] + Phosphatidylglycerophosphate (dioctadec-11-enoyl, n-C18:1) [periplasm] + Phosphate [cytosol]. Phosphatidylglycerophosphate transport via ABC system (n-C18:1, periplasm), no gene assigned.
- H+ [periplasm] + Phenol [periplasm] -> H+ [cytosol] + Phenol [cytosol]. Phenol transport in via proton symport (periplasm), no gene assigned.
- H+ [periplasm] + Phenylpyruvate [periplasm] -> H+ [cytosol] + Phenylpyruvate [cytosol]. Phenylpyruvate transport in via proton symport, no gene assigned.
- 3 Sodium [periplasm] + Phosphate [periplasm] -> 3 Sodium [cytosol] + Phosphate [cytosol]. Phosphate transport in via three Na+ symporter (periplasm), no gene assigned.
- Sodium [periplasm] + (R)-Pantothenate [periplasm] -> Sodium [cytosol] + (R)-Pantothenate [cytosol]. Pantothenate sodium symporter (periplasm), no gene assigned.